# Peptidoglycan biosynthesis - Stenotrophomonas sp. ASS1
KEGG pathway stes00550
Organism: Stenotrophomonas sp. ASS1 (Prokaryotes > Bacteria > other Gammaproteobacteria > Stenotrophomonas)
The steps and any description are KEGG's general ones. This genome's genes are matched to them by orthology.
Class: Metabolism > Glycan biosynthesis and metabolism

[Reactions]
  UDP-N-acetyl-alpha-D-glucosamine => UDP-N-acetyl-3-(1-carboxyvinyl)-D-glucosamine. Phosphoenolpyruvate + UDP-N-acetyl-alpha-D-glucosamine <=> UDP-N-acetyl-3-(1-carboxyvinyl)-D-glucosamine + Orthophosphate (R00660, EC 2.5.1.7). Catalysed by UDP-N-acetylglucosamine 1-carboxyvinyltransferase: murA (MG068_04795).
  UDP-N-acetyl-3-(1-carboxyvinyl)-D-glucosamine => UDP-N-acetylmuramate. UDP-N-acetylmuramate + NAD+ <=> UDP-N-acetyl-3-(1-carboxyvinyl)-D-glucosamine + NADH + H+ (R03191, EC 1.3.1.98). Catalysed by UDP-N-acetylmuramate dehydrogenase: MG068_09150.
  UDP-N-acetylmuramate => UDP-N-acetylmuramoyl-L-alanine. ATP + UDP-N-acetylmuramate + L-Alanine <=> ADP + Orthophosphate + UDP-N-acetylmuramoyl-L-alanine (R03193, EC 6.3.2.8). Catalysed by UDP-N-acetylmuramate--alanine ligase: MG068_03050.
  UDP-N-acetylmuramoyl-L-alanyl-gamma-D-glutamyl-L-lysine + D-Alanyl-D-alanine => UDPMurNAc(oyl-L-Ala-D-gamma-Glu-L-Lys-D-Ala-D-Ala). ATP + UDP-N-acetylmuramoyl-L-alanyl-gamma-D-glutamyl-L-lysine + D-Alanyl-D-alanine <=> ADP + Orthophosphate + UDPMurNAc(oyl-L-Ala-D-gamma-Glu-L-Lys-D-Ala-D-Ala) (R04573, EC 6.3.2.10). Catalysed by UDP-N-acetylmuramoyl-tripeptide--D-alanyl-D-alanine ligase: MG068_03030.
  UDPMurNAc(oyl-L-Ala-D-gamma-Glu-L-Lys-D-Ala-D-Ala) + di-trans,poly-cis-Undecaprenyl phosphate => MurAc(oyl-L-Ala-D-gamma-Glu-L-Lys-D-Ala-D-Ala)-diphospho-undecaprenol. UDPMurNAc(oyl-L-Ala-D-gamma-Glu-L-Lys-D-Ala-D-Ala) + di-trans,poly-cis-Undecaprenyl phosphate <=> UMP + MurAc(oyl-L-Ala-D-gamma-Glu-L-Lys-D-Ala-D-Ala)-diphospho-undecaprenol (R05629, EC 2.7.8.13). Catalysed by phospho-N-acetylmuramoyl-pentapeptide-transferase: MG068_03035.
  MurAc(oyl-L-Ala-D-gamma-Glu-L-Lys-D-Ala-D-Ala)-diphospho-undecaprenol => Undecaprenyl-diphospho-N-acetylmuramoyl-(N-acetylglucosamine)-L-alanyl-gamma-D-glutamyl-L-lysyl-D-alanyl-D-alanine. MurAc(oyl-L-Ala-D-gamma-Glu-L-Lys-D-Ala-D-Ala)-diphospho-undecaprenol + UDP-N-acetyl-alpha-D-glucosamine <=> Undecaprenyl-diphospho-N-acetylmuramoyl-(N-acetylglucosamine)-L-alanyl-gamma-D-glutamyl-L-lysyl-D-alanyl-D-alanine + UDP (R05662, EC 2.4.1.227). Catalysed by UDP-N-acetylglucosamine--N-acetylmuramyl-(pentapeptide) pyrophosphoryl-undecaprenol N-acetylglucosamine transferase: murG (MG068_03045).
  UDP-N-acetylmuramoyl-L-alanyl-D-glutamate => UDP-N-acetylmuramoyl-L-alanyl-gamma-D-glutamyl-meso-2,6-diaminopimelate. ATP + UDP-N-acetylmuramoyl-L-alanyl-D-glutamate + meso-2,6-Diaminoheptanedioate <=> ADP + Orthophosphate + UDP-N-acetylmuramoyl-L-alanyl-gamma-D-glutamyl-meso-2,6-diaminopimelate (R02788, EC 6.3.2.13). Catalysed by UDP-N-acetylmuramoyl-L-alanyl-D-glutamate--2,6-diaminopimelate ligase: MG068_03025.
  UDP-N-acetylmuramoyl-L-alanyl-gamma-D-glutamyl-meso-2,6-diaminopimelate + D-Alanyl-D-alanine => UDP-N-acetylmuramoyl-L-alanyl-D-glutamyl-6-carboxy-L-lysyl-D-alanyl-D-alanine. ATP + UDP-N-acetylmuramoyl-L-alanyl-gamma-D-glutamyl-meso-2,6-diaminopimelate + D-Alanyl-D-alanine <=> ADP + Orthophosphate + UDP-N-acetylmuramoyl-L-alanyl-D-glutamyl-6-carboxy-L-lysyl-D-alanyl-D-alanine (R04617, EC 6.3.2.10). Catalysed by UDP-N-acetylmuramoyl-tripeptide--D-alanyl-D-alanine ligase: MG068_03030.
  UDP-N-acetylmuramoyl-L-alanyl-D-glutamyl-6-carboxy-L-lysyl-D-alanyl-D-alanine + di-trans,poly-cis-Undecaprenyl phosphate => Undecaprenyl-diphospho-N-acetylmuramoyl-L-alanyl-D-glutamyl-meso-2,6-diaminopimeloyl-D-alanyl-D-alanine. UDP-N-acetylmuramoyl-L-alanyl-D-glutamyl-6-carboxy-L-lysyl-D-alanyl-D-alanine + di-trans,poly-cis-Undecaprenyl phosphate <=> UMP + Undecaprenyl-diphospho-N-acetylmuramoyl-L-alanyl-D-glutamyl-meso-2,6-diaminopimeloyl-D-alanyl-D-alanine (R05630, EC 2.7.8.13). Catalysed by phospho-N-acetylmuramoyl-pentapeptide-transferase: MG068_03035.
  Undecaprenyl-diphospho-N-acetylmuramoyl-L-alanyl-D-glutamyl-meso-2,6-diaminopimeloyl-D-alanyl-D-alanine => Undecaprenyl-diphospho-N-acetylmuramoyl-(N-acetylglucosamine)-L-alanyl-D-glutamyl-meso-2,6-diaminopimeloyl-D-alanyl-D-alanine. Undecaprenyl-diphospho-N-acetylmuramoyl-L-alanyl-D-glutamyl-meso-2,6-diaminopimeloyl-D-alanyl-D-alanine + UDP-N-acetyl-alpha-D-glucosamine <=> Undecaprenyl-diphospho-N-acetylmuramoyl-(N-acetylglucosamine)-L-alanyl-D-glutamyl-meso-2,6-diaminopimeloyl-D-alanyl-D-alanine + UDP (R05032, EC 2.4.1.227). Catalysed by UDP-N-acetylglucosamine--N-acetylmuramyl-(pentapeptide) pyrophosphoryl-undecaprenol N-acetylglucosamine transferase: murG.
  UDP-N-acetylmuramoyl-L-alanine => UDP-N-acetyl-alpha-D-muramoyl-L-alanyl-L-glutamate. ATP + UDP-N-acetylmuramoyl-L-alanine + L-Glutamate <=> ADP + Orthophosphate + UDP-N-acetyl-alpha-D-muramoyl-L-alanyl-L-glutamate (R12272, EC 6.3.2.53). Catalysed by UDP-N-acetylmuramoyl-L-alanine---L-glutamate ligase: MG068_05045.
  UDP-N-acetyl-alpha-D-muramoyl-L-alanyl-L-glutamate => UDP-N-acetylmuramoyl-L-alanyl-D-glutamate. ATP + UDP-N-acetyl-alpha-D-muramoyl-L-alanyl-L-glutamate + H2O <=> AMP + Diphosphate + UDP-N-acetylmuramoyl-L-alanyl-D-glutamate (R12271, EC 5.1.1.23). Catalysed by UDP-N-acetyl-alpha-D-muramoyl-L-alanyl-L-glutamate epimerase: MG068_05040.
  UDP-N-acetyl-3-(1-carboxyvinyl)-D-glucosamine => UDP-N-acetylmuramate. UDP-N-acetylmuramate + NADP+ <=> UDP-N-acetyl-3-(1-carboxyvinyl)-D-glucosamine + NADPH + H+ (R03192, EC 1.3.1.98). Catalysed by UDP-N-acetylmuramate dehydrogenase: MG068_09150.
  D-Alanine <=> D-Alanyl-D-alanine. ATP + 2 D-Alanine <=> ADP + Orthophosphate + D-Alanyl-D-alanine (R01150, EC 6.3.2.4). Catalysed by D-alanine-D-alanine ligase: MG068_00795, MG068_03055.
  trans,trans-Farnesyl diphosphate => di-trans,poly-cis-Undecaprenyl diphosphate. trans,trans-Farnesyl diphosphate + 8 Isopentenyl diphosphate <=> di-trans,poly-cis-Undecaprenyl diphosphate + 8 Diphosphate (R06447, EC 2.5.1.31). Catalysed by undecaprenyl diphosphate synthase: uppS (MG068_06295).
  di-trans,poly-cis-Undecaprenyl diphosphate => di-trans,poly-cis-Undecaprenyl phosphate. di-trans,poly-cis-Undecaprenyl diphosphate + H2O <=> di-trans,poly-cis-Undecaprenyl phosphate + Orthophosphate (R05627, EC 3.6.1.27). Catalysed by undecaprenyl-diphosphatase: MG068_00495; undecaprenyl-diphosphatase: MG068_04085.

[Other genes on the map]
  MG068_15780: monofunctional biosynthetic peptidoglycan transglycosylase [K03814; EC 2.4.99.28]
  MG068_16715: penicillin-binding protein 1A [K05366; EC 2.4.99.28, 3.4.16.4]
  mrcB (MG068_15970): penicillin-binding protein 1B [K05365; EC 2.4.99.28, 3.4.16.4]
  pbpC (MG068_15595): penicillin-binding protein 1C [K05367; EC 2.4.99.28]
  ftsW (MG068_03040): putative lipid II flippase FtsW [K03588; EC 2.4.99.28]
  MG068_17860: rod shape-determining protein RodA [K05837; EC 2.4.99.28]
  MG068_17865: rod shape-determining protein RodA [K05837; EC 2.4.99.28]
  mrdA (MG068_17870): penicillin-binding protein 2 [K05515; EC 3.4.16.4]
  MG068_03020: penicillin-binding protein 2 [K03587; EC 3.4.16.4]
  MG068_18385: penicillin-binding protein 2 [K03587; EC 3.4.16.4]
  MG068_17845: D-alanyl-D-alanine carboxypeptidase [K07258; EC 3.4.16.4]
  MG068_18825: D-alanyl-D-alanine carboxypeptidase [K07258; EC 3.4.16.4]
  MG068_05480: D-alanyl-D-alanine carboxypeptidase family protein [K07260; EC 3.4.17.14]
